Exchange and demand reactions in Bacillus subtilis subsp. subtilis str. 168
Subsystem of iBB1018 (extrevaro/e-merlin), a genome-scale metabolic model of Bacillus subtilis subsp. subtilis str. 168. It holds 213 reactions.

Boundary reactions, extracellular space, leaves the system: Saligenin; D-Glycerate 2-phosphate; 3'-AMP; 3'-CMP; Guanosine 3 phosphate; 3-Phosphoglycerate; 3'-UMP; 4-aminobutanoate; 4-Hydroxy-benzyl alcohol; 5-Methylthio-D-ribose; 6-Phospho-D-gluconate; Acetate; N-Acetyl-D-glucosamine; N-Acetyl-D-mannosamine; N-Acetylneuraminate; Adenine; Adenosine; 2-Oxoglutarate; beta-Alanine; L-Alanine; ala-L-asp-L; ala-L-glu-L; Ala-His; Ala-Leu; ala-L-Thr-L; Allantoin; AMP; Antimonite; L-Arabinose; Arbutin; L-Arginine; ARSENOBETAINE; L-Asparagine; Arsenite; Arsenate; L-Aspartate; R R 2 3 Butanediol; BIOT; Carbamoylphosphate; cellobiose; Cys-Gly; Choline; Chorismate; Citrate; Citrulline; CMP; Co2; Carnitine; Cytosine; L-Cysteine; L-Cystine; Cytidine; Deoxyadenosine; 5'-Deoxyadenosine; Deoxycytidine; Dextrin; Glycerone; Deoxyribose; dTMP; Ectoine; Ethanolamine; ethanesulfonate; Ethanol; D-fructose-6-phosphate; Ferrichrome; Ferroxamine; Formate; D-Fructose; Fumarate; Glucose-1-phosphate; D-glucose-6-phosphate; Galactose; D-Galacturonate; D-Glucosamine; gamma-butyrobetaine; D Gluconate; D-Glucarate; Glucuronate; L-Glutamine; D-Glutamate; L-Glutamate; Glyoxalate; Glycine; gly-asn-L; gly-asp-L; Gly-Gln; gly-glu-L; Gly-Met; gly-pro-L; Glycerol; Glycerol-3-phosphate; Glycogen; GMP; Guanosine; H2S; Heme D; hexanesulfonate; L-Histidine; Hydroquinone; L-Isoleucine; L-Inositol; Inosine; L-alanylglycine; L-Lactate; Lanthionine; Lactose; L-Cysteate; L-Leucine; Lipoate; L-Lysine; D-Malate; L-Malate; Maltose; Maltotriose; D-Mannose; D-Mannose1-phosphate; D-mannose-6-phosphate; beta-Methylglucoside; L-Methionine; D-Mannitol; Butyro-betaine; MOPS; methanesulfonate; Niacin; Nitrite; Nitrate; Ornithine; Phenylacetaldehyde; Phosphoenolpyruvate; L-Phenylalanine; Protoheme; R_Pantothenate; Propionate; Prephenate; PPi; L-Proline; D-O-Phosphoserine; phosphoserine; Puromycin; Pyridoxal; Pyruvate; Raffinose; D-Ribose; Riboflavin; L-Rhamnose; Salicin; Sorbitol; L Sorbitol; D-Serine; L-Serine.
Boundary reactions, extracellular space, leaves the system: Shikimate; Succinate; Sulfoacetate; Meso Tartaric acid; Taurine; thioglycolate; Thiamin; L-Threonine; Thymidine; Trehalose; L-Tyrosine; UMP; Uracil; Urate; Urea; Uridine; L-Valine; Xanthine; Xanthosine; Xylose; Galactitol; Melibiose; R Acetoin; L Sorbose; Palatinose; L-arabinitol; D-Alanine; D Arabinose; Sucrose; Thymine; Methanol; D-Mucic_acid; Glycolate; Acetoacetate; L-Lyxose; 2-Oxobutanoate; alpha-Methyl-D-glucoside; Stachyose; Butyrate; Trimetaphosphate; D-Glucosamine 6-phosphate; 2_Phosphoglycolate.
Boundary reactions, extracellular space, both ways: Calcium; Cd2+; CO2; Cu2; Fe2; Fe3; D-Glucose; H; H2O; Hg2; potassium; magnesium; Mn2; Molybdate; Sodium; NH3; nickel; O2; Phosphate; Sulfate; Zinc.